AGORA2 Streptococcus pneumoniae SP3 BS71: Glycolysis/gluconeogenesis
Organism: Streptococcus pneumoniae SP3 BS71
30 reactions and 31 genes.

- H2O + Salicin 6-phosphate → 2-(Hydroxymethyl)phenol + D-Glucose 6-phosphate in the cytosol. 6-phospho-beta-glucosidase (EC 3.2.1.86), encoded by CGSSP3BS71_RS20480 or CGSSP3BS71_RS14740 or CGSSP3BS71_RS13645. MetaNetX MNXR68225.
- D-Glucose 6-phosphate ⇌ beta-D-glucose 6-phosphate in the cytosol. alpha-D-Glucose 6-phosphate ketol-isomerase (EC 5.3.1.9), encoded by CGSSP3BS71_RS16495. MetaNetX MNXR69084.
- beta-D-glucose 6-phosphate ⇌ D-Fructose 6-phosphate in the cytosol. beta-D-Glucose 6-phosphate ketol-isomerase (EC 5.3.1.9), encoded by CGSSP3BS71_RS16495. MetaNetX MNXR82946.
- ATP + D-Fructose 6-phosphate → ADP + D-Fructose 1,6-bisphosphate + H+ in the cytosol. Phosphofructokinase (EC 2.7.1.11), encoded by 406556.6.1053_22.peg. MetaNetX MNXR102507.
- D-Fructose 1,6-bisphosphate ⇌ Dihydroxyacetone phosphate + Glyceraldehyde 3-phosphate in the cytosol. Fructose-Bisphosphate Aldolase (EC 4.1.2.13), encoded by 406556.6.466_5.peg. Rhea 14732; KEGG R01068; MetaNetX MNXR99459.
- Dihydroxyacetone phosphate ⇌ Glyceraldehyde 3-phosphate in the cytosol. Triose-Phosphate Isomerase (EC 5.3.1.1), encoded by 406556.6.1315_45.peg. KEGG R01015; MetaNetX MNXR104918.
- Glyceraldehyde 3-phosphate + H2O + NADP+ → 3-Phospho-D-glycerate + 2 H+ + NADPH in the cytosol. glyceraldehyde-3-phosphate dehydrogenase (NADP+) irreversible, encoded by CGSSP3BS71_RS22850.
- 3-Phospho-D-glycerate + ATP ⇌ 3-Phospho-D-glyceroyl phosphate + ADP in the cytosol. Phosphoglycerate Kinase (EC 2.7.2.3), encoded by 406556.6.363_30.peg. Rhea 14804; KEGG R01512; MetaNetX MNXR102538.
- Glyceraldehyde 3-phosphate + NAD+ + phosphate ⇌ 3-Phospho-D-glyceroyl phosphate + H+ + NADH in the cytosol. Glyceraldehyde-3-Phosphate Dehydrogenase (EC 1.2.1.12, 1.2.1.59), no gene assigned. Rhea 10303; KEGG R01061; MetaNetX MNXR100040.
- Glyceraldehyde 3-phosphate + NADP+ + phosphate ⇌ 3-Phospho-D-glyceroyl phosphate + H+ + NADPH in the cytosol. D-Glyceraldehyde-3-phosphate:NADP+ oxidoreductase(phosphorylating) (EC 1.2.1.13, 1.2.1.59), encoded by 406556.6.2160_12.peg. MetaNetX MNXR50925.
- D-Glycerate 2-phosphate ⇌ 3-Phospho-D-glycerate in the cytosol. Phosphoglycerate Mutase (EC 5.4.2.1, 5.4.2.11, 5.4.2.12), encoded by 406556.6.550_33.peg. Rhea 15904; KEGG R01518; MetaNetX MNXR102547.
- D-Glucose 6-phosphate ⇌ D-Fructose 6-phosphate in the cytosol. Glucose-6-Phosphate Isomerase (EC 5.3.1.9), encoded by 406556.6.804_27.peg. MetaNetX MNXR102535.
- D-Glucose 1-phosphate ⇌ D-Glucose 6-phosphate in the cytosol. Phosphoglucomutase (EC 5.4.2.2, 5.4.2.5, 5.4.2.8), encoded by CGSSP3BS71_RS18525. KEGG R08639; MetaNetX MNXR102548.
- H2O + Salicin 6-phosphate → 2-(Hydroxymethyl)phenol + beta-D-glucose 6-phosphate in the cytosol. Salicin 6 phosphate glucohydrolase (EC 3.2.1.86), encoded by CGSSP3BS71_RS13645 or CGSSP3BS71_RS14740 or CGSSP3BS71_RS20480. MetaNetX MNXR54928.
- Arbutin 6-phosphate + H2O → D-Glucose 6-phosphate + Hydroquinone in the cytosol. Arbutin 6-phosphate glucohydrolase (EC 3.2.1.86), encoded by CGSSP3BS71_RS14740 or CGSSP3BS71_RS20480 or CGSSP3BS71_RS13645. MetaNetX MNXR80352.
- Arbutin 6-phosphate + H2O → beta-D-glucose 6-phosphate + Hydroquinone in the cytosol. Arbutin 6-phosphate glucohydrolase (EC 3.2.1.86), encoded by CGSSP3BS71_RS13645 or CGSSP3BS71_RS14740 or CGSSP3BS71_RS20480. MetaNetX MNXR79708.
- Acetate + ATP + CoA → Acetyl-CoA + AMP + Diphosphate in the cytosol. Acetyl Coenzyme A Synthetase (EC 6.2.1.1), no gene assigned. Rhea 23179; KEGG R00235; MetaNetX MNXR95413.
- S-Acetyldihydrolipoamide + CoA ⇌ Acetyl-CoA + dihydrolipoamide in the cytosol. pyruvate dehydrogenase (dihydrolipoamide) reversible (EC 2.3.1.12), encoded by CGSSP3BS71_RS22075. MetaNetX MNXR55828.
- dihydrolipoamide + NAD+ → H+ + lipoamide + NADH in the cytosol. pyruvate dehydrogenase (dihydrolipoamide dehydrogenase) (EC 1.8.1.4), encoded by (CGSSP3BS71_RS22065 or CGSSP3BS71_RS22070) or CGSSP3BS71_RS18970. MetaNetX MNXR55548.
- Ethanol + NAD+ ⇌ Acetaldehyde + H+ + NADH in the cytosol. alcohol dehydrogenase (ethanol) (EC 1.1.1.1, 1.1.1.71), encoded by CGSSP3BS71_RS13585 or CGSSP3BS71_RS22610 or CGSSP3BS71_RS16170. Rhea 25293; KEGG R00754; MetaNetX MNXR95725.
- 6-Phospho-beta-D-glucosyl-(1,4)-D-glucose + H2O → D-Glucose 6-phosphate + D-glucose in the cytosol. 6-phospho-beta-glucosidase (EC 3.2.1.86), encoded by CGSSP3BS71_RS14740 or CGSSP3BS71_RS20480 or CGSSP3BS71_RS13645. MetaNetX MNXR93692.
- beta D-glucose ⇌ D-glucose in the cytosol. aldose 1-epimerase (glucose), reversible (EC 5.1.3.3), encoded by CGSSP3BS71_RS20845. MetaNetX MNXR93728.
- ATP + D-glucose → ADP + D-Glucose 6-phosphate + H+ in the cytosol. Hexokinase (D-Glucose:ATP) (EC 2.7.1.1, 2.7.1.2), encoded by CGSSP3BS71_RS20210. Rhea 17828; KEGG R00299; MetaNetX MNXR100612.
- D-Glycerate 2-phosphate ⇌ H2O + Phosphoenolpyruvate in the cytosol. Enolase (EC 4.2.1.11), encoded by 406556.6.1386_3.peg or 406556.6.1985_3.peg. Rhea 10167; KEGG R00658; MetaNetX MNXR97932.
- ADP + H+ + Phosphoenolpyruvate → ATP + Pyruvate in the cytosol. Pyruvate Kinase (EC 2.7.1.40), encoded by 406556.6.1054_36.peg. Rhea 18160; KEGG R00200; MetaNetX MNXR103371.
- L-lactate + NAD+ ⇌ H+ + NADH + Pyruvate in the cytosol. L-Lactate Dehydrogenase (EC 1.1.1.27), encoded by CGSSP3BS71_RS19685. Rhea 23447; KEGG R00703; MetaNetX MNXR101040.
- ATP + D-Fructose 1-phosphate → ADP + D-Fructose 1,6-bisphosphate + H+ in the cytosol. fructose-1-phosphate kinase (EC 2.7.1.56), encoded by CGSSP3BS71_RS22190 and CGSSP3BS71_RS17545. MetaNetX MNXR2301.
- ATP + D-Glucose 1-phosphate + H+ → ADP alpha-D-glucoside(2-) + Diphosphate in the cytosol. glucose-1-phosphate adenylyltransferase (EC 2.7.7.27), encoded by CGSSP3BS71_RS12655 and CGSSP3BS71_RS12660. MetaNetX MNXR33815.
- ATP + beta D-glucose → ADP + beta-D-glucose 6-phosphate + H+ in the cytosol. ATPD-glucose 6-phosphotransferase (EC 2.7.1.1), encoded by CGSSP3BS71_RS20210. MetaNetX MNXR5673.
- ATP + D-Tagatose 6-phosphate → ADP + H+ + D-Tagatose 1,6-biphosphate in the cytosol. Phosphofructokinase (EC 2.7.1.11), encoded by (CGSSP3BS71_RS17545 and CGSSP3BS71_RS22190) or CGSSP3BS71_RS17650. MetaNetX MNXR4173.